Aminosugar metabolism in Campylobacter coli 111 3
Subsystem of AGORA2 Campylobacter coli 111 3, a genome-scale metabolic model of Campylobacter coli 111 3, version 2.01. It holds 11 reactions and 15 genes.

1. N-Acetylneuraminate 9-Phosphate Pyruvate-Lyase (Pyruvate-Phosphorylating), EC 2.5.1.57
   N-acetyl-D-mannosamine 6-phosphate(2-) + H2O + Phosphoenolpyruvate → N-Acetylneuraminate 9-phosphate + phosphate  (cytosol)
   Genes: metK [WP_002777165.1]

2. UDPglucosamine 4-epimerase
   UDP-glucosamine ⇌ UDP-galactosamine  (cytosol)
   Genes: WP_002777216.1 or CCO1_RS06380 or CCO1_RS01130

3. Glutamine-Fructose-6-Phosphate Transaminase, EC 2.6.1.16
   D-Fructose 6-phosphate + L-glutamine → D-Glucosamine 6-phosphate + L-glutamate  (cytosol)
   Genes: 887280.3.412.peg

4. UDP-N-Acetylglucosamine Diphosphorylase, EC 2.7.7.23
   N-Acetyl-D-glucosamine 1-phosphate + H+ + UTP → Diphosphate + UDP-N-acetyl-alpha-D-glucosamine(2-)  (cytosol)
   Genes: 887280.3.305_5_4.peg

5. UDP-N-acetylglucosamine 2-epimerase, EC 5.1.3.14
   UDP-N-acetyl-alpha-D-glucosamine(2-) ⇌ UDP-N-acetyl-D-mannosamine  (cytosol)
   Genes: CCO1_RS04820 or CCO1_RS01095 or WP_032702487.1 or WP_002782239.1

6. UDP-N-acetyl-D-mannosamine oxidoreductase, EC 1.1.1.336
   H2O + 2 NAD+ + UDP-N-acetyl-D-mannosamine → 3 H+ + 2 NADH + UDP-N-acetyl-D-mannosaminouronate  (cytosol)
   Genes: WP_002781110.1 or CCO1_RS04825

7. UDP-N-acetyl-D-glucosamine 2-epimerase (Hydrolysis), EC 3.2.1.183, 5.1.3.14, 5.1.3.7
   H2O + UDP-N-acetyl-alpha-D-glucosamine(2-) ⇌ N-acetyl-D-mannosamine + H+ + UDP  (cytosol)
   Genes: WP_002782239.1 or WP_032702487.1 or CCO1_RS01095 or CCO1_RS04820

8. N-acetylneuraminate synthase, EC 2.5.1.56, 4.1.3.19
   N-acetyl-D-mannosamine + H2O + Phosphoenolpyruvate → N-acetylneuraminate + phosphate  (cytosol)
   Genes: WP_002782237.1 or metK [WP_002777165.1]

9. UDP-N-Acetylglucosamine 4-Epimerase, EC 5.1.3.7
   UDP-N-acetyl-alpha-D-glucosamine(2-) ⇌ UDP-N-acetyl-D-galactosamine(2-)  (cytosol)
   Genes: CCO1_RS06380 or WP_002777216.1 or CCO1_RS01130

10. UDP-N-acetylglucosamine acyltransferase, EC 2.3.1.129
   (R)-3-Hydroxytetradecanoyl-[acyl-carrier protein] + UDP-N-acetyl-alpha-D-glucosamine(2-) ⇌ acyl carrier protein + UDP-3-O-(3-hydroxytetradecanoyl)-N-acetylglucosamine  (cytosol)
   Genes: lpxA [WP_002778038.1] or CCO1_RS00505

11. UDP-N-acetylglucosamine 1-carboxyvinyltransferase (EC 2.5.1.7)
   Phosphoenolpyruvate + UDP-N-acetyl-alpha-D-glucosamine(2-) ⇌ phosphate + UDP-N-acetyl-3-O-(1-carboxyvinyl)-D-glucosamine  (cytosol)